One subsystem of Path2Models BMID000000141367, a genome-scale metabolic model of Methanobrevibacter ruminantium (strain ATCC 35063 / DSM 1093 / JCM 13430 / M1): 2 reactions and 1 gene.
The model assigns no subsystems; reactions are grouped by the KEGG pathway of their KEGG reaction, so a group may be only a fragment of its pathway. Arrows are two-way because the pipeline did not curate directions.

1. retinol:NAD+ oxidoreductase, EC 1.1.1.1, 1.1.1.105
   H(+) + NADH(2-) + retinal <-> all-trans-retinol + NAD(+)  (intracellular)
   Genes: MRU_RS09245 [mru_1847]
   KEGG R02124

2. retinol: NADP+ oxidoreductase, EC 1.1.1.-, 1.1.1.105, 1.1.1.300
   H(+) + retinal + NADPH <-> all-trans-retinol + NADP(+)  (intracellular)
   Genes: MRU_RS09245 [mru_1847]
   KEGG R08379

Subsystem: Retinol metabolism